blankName (bioengtaltech/eciYali5-GEM): Glyoxylate and dicarboxylate metabolism
Organism: Yarrowia lipolytica CLIB122
12 reactions and 17 genes.

1. catalase (255)
   2 hydrogen peroxide -> oxygen + 2 H2O  (cytoplasm)
   Genes: YALI0E34265g or YALI0E34749g or YALI0F30987g

2. catalase (256)
   2 hydrogen peroxide -> oxygen + 2 H2O  (peroxisome)
   Genes: YALI0E34265g or YALI0E34749g or YALI0F30987g

3. cis-aconitate(3-) to isocitrate (280)
   H2O + cis-aconitate <-> isocitrate  (mitochondrion)
   Genes: YALI0D09361g or YALI0E14949g

4. glycine cleavage system (501)
   THF + L-glycine + NAD -> 5,10-methylenetetrahydrofolate + H+_p+1 + NADH + carbon dioxide + ammonium  (mitochondrion)
   Genes: YALI0E00242g and YALI0F02849g and YALI0D20768g and YALI0A09856g

5. malate dehydrogenase (713)
   NAD + (S)-malate <-> H+_p+1 + NADH + oxaloacetate  (mitochondrion)
   Genes: YALI0D16753g or YALI0E14190g

6. citrate synthase (300)
   H2O + acetyl-CoA + oxaloacetate -> H+_p+1 + citrate + coenzyme A  (mitochondrion)
   Genes: YALI0E00638g or YALI0E02684g

7. isocitrate lyase (662)
   isocitrate -> glyoxylate + succinate  (cytoplasm)
   Genes: YALI0C16885g or YALI0F31999g

8. malate synthase (716)
   glyoxylate + H2O + acetyl-CoA -> H+_p+1 + (S)-malate + coenzyme A  (cytoplasm)
   Genes: YALI0D19140g or YALI0E15708g

9. malate dehydrogenase, cytoplasmic (714)
   NAD + (S)-malate <-> H+_p+1 + NADH + oxaloacetate  (cytoplasm)
   Genes: YALI0E14190g

10. malate synthase (717)
   acetyl-CoA + H2O + glyoxylate -> H+_p+1 + coenzyme A + (S)-malate  (peroxisome)
   Genes: YALI0D19140g or YALI0E15708g

11. malate dehydrogenase, peroxisomal (715)
   NAD + (S)-malate <-> H+_p+1 + NADH + oxaloacetate  (peroxisome)
   Genes: YALI0D16753g or YALI0E14190g

12. citrate synthase, peroxisomal (301)
   acetyl-CoA + oxaloacetate + H2O -> H+_p+1 + coenzyme A + citrate  (peroxisome)
   Genes: YALI0E00638g or YALI0E02684g